Pseudomonas_E_iridis_S35_bc30_testmultiplegenomes (TheMEMOLab/SalmonMicrobialGenomeAtlas_SMGA): Lysine biosynthesis
Organism: an organism or community that the file does not name
12 reactions and 10 genes.
The model file names no subsystems; reactions are grouped by the subsystem or pathway that their identifiers have in BiGG, VMH, KEGG or MetaCyc, so a group may be only a fragment of its pathway.

1. N Succinyl LL 2 6 diaminoheptanedioate amidohydrolase, EC 3.5.1.18
   H2O + N-Succinyl-LL-2,6-diaminoheptanedioate <=> Succinate + LL-2,6-Diaminoheptanedioate  (cytosol)
   Genes: Pseudomonas_E_iridis_S35_bc30__testmultiplegenomes.RAST.CDS.4401

2. LL 2 6 Diaminoheptanedioate 2 epimerase, EC 5.1.1.7
   LL-2,6-Diaminoheptanedioate <=> 26dap_M  (cytosol)
   Genes: Pseudomonas_E_iridis_S35_bc30__testmultiplegenomes.RAST.CDS.1792 or Pseudomonas_E_iridis_S35_bc30__testmultiplegenomes.RAST.CDS.5820

3. meso 2 6 diaminoheptanedioate carboxy lyase L lysine forming, EC 4.1.1.20
   H+ + 26dap_M => CO2 + L-Lysine  (cytosol)
   Genes: Pseudomonas_E_iridis_S35_bc30__testmultiplegenomes.RAST.CDS.5821

4. UDP N acetylmuramoyl L alanyl D glutamate L meso 2 6 diaminoheptanedioate gamma ligase ADP forming, EC 6.3.2.13
   ATP + 26dap_M + UDP-N-acetylmuramoyl-L-alanyl-D-glutamate => H+ + ADP + Phosphate + UDP-N-acetylmuramoyl-L-alanyl-D-gamma-glutamyl-meso-2,6-diaminopimelate  (cytosol)
   Genes: Pseudomonas_E_iridis_S35_bc30__testmultiplegenomes.RAST.CDS.810

5. UDP N acetylmuramoyl L alanyl D glutamyl meso 2 6 diaminoheptanedioate D alanyl D alanine ligaseADP forming, EC 6.3.2.10, 6.3.2.15
   ATP + D-Alanyl-D-alanine + UDP-N-acetylmuramoyl-L-alanyl-D-gamma-glutamyl-meso-2,6-diaminopimelate => H+ + ADP + Phosphate + UDP-N-acetylmuramoyl-L-alanyl-D-glutamyl-meso-2,6-diaminopimeloyl-D-alanyl-D-alanine  (cytosol)
   Genes: Pseudomonas_E_iridis_S35_bc30__testmultiplegenomes.RAST.CDS.811

6. R04336, EC 3.5.99.-
   l2a6o => H2O + H+ + 2,3,4,5-Tetrahydrodipicolinate  (cytosol)
   Genes: unknown gene

7. 2 3 4 5 Tetrahydrodipicolinate NADP plus oxidoreductase, EC 1.3.1.26
   NADP+ + 2,3,4,5-Tetrahydrodipicolinate <=> H+ + NADPH + 2,3-Dihydrodipicolinate  (cytosol)
   Genes: Pseudomonas_E_iridis_S35_bc30__testmultiplegenomes.RAST.CDS.4739

8. 2 3 4 5 tetrahydrodipicolinate NAD plus 4 oxidoreductase, EC 1.17.1.8
   H2O + NAD+ + 2,3,4,5-Tetrahydrodipicolinate <=> H+ + NADH + 2,3-Dihydrodipicolinate  (cytosol)
   Genes: Pseudomonas_E_iridis_S35_bc30__testmultiplegenomes.RAST.CDS.4739

9. 2 3 4 5 tetrahydrodipicolinate NADP plus 4 oxidoreductase
   H2O + NADP+ + 2,3,4,5-Tetrahydrodipicolinate <=> H+ + NADPH + 2,3-Dihydrodipicolinate  (cytosol)
   Genes: Pseudomonas_E_iridis_S35_bc30__testmultiplegenomes.RAST.CDS.4739

10. L aspartate 4 semialdehyde hydro lyase adding pyruvate and cyclizing 2S 4S 4 hydroxy 2 3 4 5 tetrahydrodipicolinate forming, EC 4.3.3.7
   Pyruvate + L-Aspartate 4-semialdehyde <=> H2O + H+ + 2,3-Dihydrodipicolinate  (cytosol)
   Genes: Pseudomonas_E_iridis_S35_bc30__testmultiplegenomes.RAST.CDS.4129

11. Succinyl CoA 2 3 4 5 tetrahydropyridine 2 6 dicarboxylate N succinyltransferase, EC 2.3.1.117
   H2O + Succinyl-CoA + 2,3,4,5-Tetrahydrodipicolinate => CoA + N-Succinyl-2-L-amino-6-oxoheptanedioate  (cytosol)
   Genes: Pseudomonas_E_iridis_S35_bc30__testmultiplegenomes.RAST.CDS.4396

12. N Succinyl L 2 6 diaminoheptanedioate 2 oxoglutarate amino transferase, EC 2.6.1.17
   2-Oxoglutarate + N-Succinyl-LL-2,6-diaminoheptanedioate <=> L-Glutamate + N-Succinyl-2-L-amino-6-oxoheptanedioate  (cytosol)
   Genes: Pseudomonas_E_iridis_S35_bc30__testmultiplegenomes.RAST.CDS.4391